A KEGG organism pathway
Organism: Numenius arquata (Eurasian curlew) (Eukaryotes > Animals > Birds > other Neoaves)
Projected from a reference pathway through KEGG orthologs, so not all of it need apply to this organism.
Only part of this genome's gene assignments is listed here. (part 9 of 10)

## Further reactions
- Asialo-GM1 <=> GM1b. CMP-N-acetylneuraminate + Asialo-GM1 <=> CMP + GM1b (R05957, EC 2.4.3.2). Catalysed by beta-galactoside alpha-2,3-sialyltransferase (sialyltransferase 4A): ST3GAL1; beta-galactoside alpha-2,3-sialyltransferase (sialyltransferase 4B): ST3GAL2.
- GM1b <=> GD1c. CMP-N-acetylneuraminate + GM1b <=> CMP + GD1c (R05958). Catalysed by alpha-N-acetyl-neuraminate alpha-2,8-sialyltransferase (sialyltransferase 8E): 141476647, ST8SIA5.
- Lactosylceramide <=> Lactosylceramide sulfate. 3'-Phosphoadenylyl sulfate + Lactosylceramide <=> Adenosine 3',5'-bisphosphate + Lactosylceramide sulfate (R12960, EC 2.8.2.11). Catalysed by galactosylceramide sulfotransferase: GAL3ST1.
- Lactosylceramide <=> Lactosylceramide sulfate. Lactosylceramide sulfate + H2O <=> Lactosylceramide + Sulfate (R12961, EC 3.1.6.8). Catalysed by arylsulfatase A: ARSA.
- Glutathione <=> Cys-Gly. Glutathione + H2O <=> Cys-Gly + L-Glutamate (R00494, EC 3.4.19.13). Catalysed by gamma-glutamyltranspeptidase / glutathione hydrolase: GGT7 (141470929); gamma-glutamyltranspeptidase / glutathione hydrolase / leukotriene-C4 hydrolase: GGT1 (141472423), GGT5 (141472442).
- Cys-Gly <=> Glycine + L-Cysteine. Cys-Gly + H2O <=> L-Cysteine + Glycine (R00899, EC 3.4.11.2). Catalysed by aminopeptidase N: ANPEP (141469955).
- Glutathione <=> (5-L-Glutamyl)-L-amino acid. Glutathione + L-Amino acid <=> Cys-Gly + (5-L-Glutamyl)-L-amino acid (R01262, EC 2.3.2.2). Catalysed by gamma-glutamyltranspeptidase / glutathione hydrolase: GGT7; gamma-glutamyltranspeptidase / glutathione hydrolase / leukotriene-C4 hydrolase: GGT1, GGT5.
- (5-L-Glutamyl)-L-amino acid <=> 5-Oxoproline. (5-L-Glutamyl)-L-amino acid <=> 5-Oxoproline + L-Amino acid (R03749, EC 4.3.2.9). Catalysed by gamma-glutamylcyclotransferase: GGCT.
- Glutathione <=> R-S-Glutathione. RX + Glutathione <=> Halide + R-S-Glutathione (R03522, EC 2.5.1.18). Catalysed by prostaglandin-H2 D-isomerase / glutathione transferase: HPGDS (141464917); glutathione S-transferase kappa 1: GSTK1 (141464311); glutathione transferase: LANCL1 (141462917).
- R-S-Glutathione <=> R-S-Cysteinylglycine. R-S-Glutathione + H2O <=> R-S-Cysteinylglycine + L-Glutamate (R03916, EC 2.3.2.2). Catalysed by gamma-glutamyltranspeptidase / glutathione hydrolase: GGT7; gamma-glutamyltranspeptidase / glutathione hydrolase / leukotriene-C4 hydrolase: GGT1, GGT5.
- R-S-Cysteinylglycine <=> S-Substituted L-cysteine. R-S-Cysteinylglycine + H2O <=> S-Substituted L-cysteine + Glycine (R04951, EC 3.4.11.2). Catalysed by aminopeptidase N: ANPEP.
- Glutathione disulfide <=> Glutathione. 2 Glutathione + NADP+ <=> Glutathione disulfide + NADPH + H+ (R00115, EC 1.8.1.7). Catalysed by glutathione reductase (NADPH): GSR (141469556).
- Glutathione <=> 5-Oxoproline + Cys-Gly. Glutathione <=> Cys-Gly + 5-Oxoproline (R11861, EC 4.3.2.7). Catalysed by glutathione-specific gamma-glutamylcyclotransferase: CHAC1 (141465818), CHAC2 (141479567).
- Glutathione disulfide <=> Glutathione. Hydrogen peroxide + 2 Glutathione <=> Glutathione disulfide + 2 H2O (R00274, EC 1.11.1.9). Catalysed by glutathione peroxidase: GPX1 (141467429), GPX7 (141467575), GPX3 (141469856), GPX8 (141477169).
- Glutathione disulfide <=> Glutathione. Insulin + 2 Glutathione <=> Reduced insulin + Glutathione disulfide (R02824, EC 1.8.4.2). Catalysed by protein-disulfide reductase (glutathione): TXNDC12 (141467760).
- Glutathione disulfide <=> Glutathione. Protein dithiol + Glutathione disulfide <=> Protein disulfide + 2 Glutathione (R03915, EC 1.8.4.2). Catalysed by protein-disulfide reductase (glutathione): TXNDC12.
- Glutathione disulfide <=> Glutathione. 2 Glutathione + ROOH <=> Glutathione disulfide + H2O + ROH (R12578, EC 1.11.1.27). Catalysed by peroxiredoxin 6: PRDX6.
- Lc4Cer <=> 3'-isoLM1. CMP-N-acetylneuraminate + Lc4Cer <=> CMP + 3'-isoLM1 (R06153, EC 2.4.3.6). Catalysed by N-acetyllactosaminide alpha-2,3-sialyltransferase (sialyltransferase 6): ST3GAL3 (141466972); beta-galactoside alpha-2,3-sialyltransferase (sialyltransferase 4C): ST3GAL4 (141474504).
- Paragloboside <=> nLc5Cer. UDP-N-acetyl-D-glucosamine + Paragloboside <=> UDP + nLc5Cer (R05975, EC 2.4.1.149). Catalysed by N-acetyllactosaminide beta-1,3-N-acetylglucosaminyltransferase: B3GNT2 (141466710).
- nLc5Cer <=> nLc6Cer. UDP-D-galactose + nLc5Cer <=> UDP + nLc6Cer (R06033, EC 2.4.1.-). Catalysed by beta-1,4-galactosyltransferase 1: B4GALT1; beta-1,4-galactosyltransferase 3: B4GALT3; beta-1,4-galactosyltransferase 4: B4GALT4.
- IV2Fuc-nLc4Cer <=> III3,IV2Fuc-nLc4Cer. GDP-L-fucose + IV2Fuc-nLc4Cer <=> GDP + III3,IV2Fuc-nLc4Cer (R06095, EC 2.4.1.152). Catalysed by 4-galactosyl-N-acetylglucosaminide 3-alpha-L-fucosyltransferase: FUT9 (141466703).
- Paragloboside <=> III3Fuc-nLc4Cer. GDP-L-fucose + Paragloboside <=> GDP + III3Fuc-nLc4Cer (R06025, EC 2.4.1.152). Catalysed by 4-galactosyl-N-acetylglucosaminide 3-alpha-L-fucosyltransferase: FUT9.
- Paragloboside <=> IV4Gala-nLc4-Cer. UDP-D-galactose + Paragloboside <=> UDP + IV4Gala-nLc4-Cer (R11375, EC 2.4.1.228). Catalysed by lactosylceramide 4-alpha-galactosyltransferase: 141479415.
- Dolichyl diphosphate <=> Dolichyl phosphate. Dolichyl diphosphate + H2O <=> Dolichyl phosphate + Orthophosphate (R01004, EC 3.6.1.43). Catalysed by dolichyldiphosphatase: DOLPP1 (141473722).
- Pyridoxal <=> Pyridoxal phosphate. Pyridoxal phosphate + H2O <=> Pyridoxal + Orthophosphate (R00173, EC 3.1.3.74). Catalysed by pyridoxal phosphatase: PDXP; pyridoxal phosphate phosphatase PHOSPHO2: PHOSPHO2.
- P1,P3-Bis(5'-adenosyl) triphosphate <=> ADP. P1,P3-Bis(5'-adenosyl) triphosphate + H2O <=> ADP + AMP (R00187, EC 3.6.1.29). Catalysed by bis(5'-adenosyl)-triphosphatase: FHIT (141467753); ectonucleotide pyrophosphatase/phosphodiesterase family member 4: ENPP4 (141468344).
- 4-Hydroxy-2-oxoglutarate <=> Glyoxylate. 4-Hydroxy-2-oxoglutarate <=> Pyruvate + Glyoxylate (R00470, EC 4.1.3.16). Catalysed by 4-hydroxy-2-oxoglutarate aldolase: HOGA1.
- L-Asparagine <=> L-Aspartate. L-Asparagine + H2O <=> L-Aspartate + Ammonia (R00485, EC 3.5.1.1). Catalysed by L-asparaginase / beta-aspartyl-peptidase: ASRGL1 (141466761).
- L-Asparagine <=> L-Aspartate. ATP + L-Aspartate + L-Glutamine + H2O <=> AMP + Diphosphate + L-Asparagine + L-Glutamate (R00578, EC 6.3.5.4). Catalysed by asparagine synthase (glutamine-hydrolysing): ASNS (141466709).
- ITP <=> IDP. ITP + H2O <=> IDP + Orthophosphate (R00719, EC 3.6.1.5). Catalysed by apyrase: ENTPD3, 141473517, ENTPD8, 141473528.
- IDP <=> IMP. IDP + H2O <=> IMP + Orthophosphate (R00961, EC 3.6.1.5, 3.6.1.6). Catalysed by apyrase: ENTPD3, 141473517, ENTPD8, 141473528; ectonucleoside triphosphate diphosphohydrolase 5/6: ENTPD6; soluble calcium-activated nucleotidase 1: CANT1; ectonucleoside triphosphate diphosphohydrolase 4: ENTPD4.
- ITP <=> IMP. ITP + H2O <=> IMP + Diphosphate (R00720, EC 3.6.1.66). Catalysed by XTP/dITP diphosphohydrolase: ITPA.
- ITP <=> IDP. ATP + IDP <=> ADP + ITP (R00722, EC 2.7.4.6). Catalysed by nucleoside-diphosphate kinase: NME6, NME4, NME3, NME7, 141473017, 141473018.
- Ethanol <=> Acetaldehyde. Ethanol + NADP+ <=> Acetaldehyde + NADPH + H+ (R00746, EC 1.1.1.2). Catalysed by alcohol dehydrogenase (NADP+): AKR1A1.
- Ethanol <=> Acetaldehyde. Ethanol + NAD+ <=> Acetaldehyde + NADH + H+ (R00754, EC 1.1.1.1). Catalysed by S-(hydroxymethyl)glutathione dehydrogenase / alcohol dehydrogenase: 141464876.
- D-Sorbitol <=> D-Fructose. D-Sorbitol + NAD+ <=> D-Fructose + NADH + H+ (R00875, EC 1.1.1.14). Catalysed by L-iditol 2-dehydrogenase: SORD.
- P1,P4-Bis(5'-uridyl) tetraphosphate <=> UTP. P1,P4-Bis(5'-uridyl) tetraphosphate + H2O <=> UTP + UMP (R00969, EC 3.6.1.17). Catalysed by bis(5'-nucleosidyl)-tetraphosphatase: NUDT2.
- Dolichyl phosphate D-mannose <=> GDP-mannose + Dolichyl phosphate. GDP-mannose + Dolichyl phosphate <=> GDP + Dolichyl phosphate D-mannose (R01009, EC 2.4.1.83). Catalysed by dolichol phosphate-mannose biosynthesis regulatory protein: DPM2.
- D-Ribose <=> D-Ribose 5-phosphate. ATP + D-Ribose <=> ADP + D-Ribose 5-phosphate (R01051, EC 2.7.1.15). Catalysed by ribokinase: RBKS (141462630).
- ADP-ribose <=> D-Ribose 5-phosphate. ADP-ribose + H2O <=> AMP + D-Ribose 5-phosphate (R01054, EC 3.6.1.13, 3.6.1.53). Catalysed by manganese-dependent ADP-ribose/CDP-alcohol diphosphatase: ADPRM (141472821); ADP-ribose diphosphatase / 8-oxo-dGDP phosphatase / ADP-D-ribose pyrophosphorylase: NUDT5 (141479654); ADP-ribose diphosphatase: NUDT9 (141469235).
- Histamine <=> L-Histidine. L-Histidine <=> Histamine + CO2 (R01167, EC 4.1.1.22). Catalysed by histidine decarboxylase: HDC (141469966).
- P1,P4-Bis(5'-guanosyl) tetraphosphate <=> GTP. P1,P4-Bis(5'-guanosyl) tetraphosphate + H2O <=> GTP + GMP (R01232, EC 3.6.1.17). Catalysed by bis(5'-nucleosidyl)-tetraphosphatase: NUDT2.
- 2-Oxosuccinamate <=> Oxaloacetate. 2-Oxosuccinamate + H2O <=> Oxaloacetate + Ammonia (R00348, EC 3.5.1.3). Catalysed by omega-amidase: NIT2.
- Acyl-[acyl-carrier protein] <=> trans-2,3-Dehydroacyl-[acyl-carrier protein]. Acyl-[acyl-carrier protein] + NADP+ <=> trans-2,3-Dehydroacyl-[acyl-carrier protein] + NADPH + H+ (R01404, EC 1.3.1.-). Catalysed by fatty acid synthase, animal type: FASN; mitochondrial enoyl-[acyl-carrier protein] reductase / trans-2-enoyl-CoA reductase: MECR.
- Cob(I)alamin <=> Cobamide coenzyme. ATP + Cob(I)alamin <=> Triphosphate + Cobamide coenzyme (R01492, EC 2.5.1.17). Catalysed by cob(I)alamin adenosyltransferase: MMAB.
- Deoxycytidine <=> dCMP. dCMP + H2O <=> Deoxycytidine + Orthophosphate (R01664, EC 3.1.3.5, 3.1.3.89). Catalysed by 5'-nucleotidase: 141465740, NT5C1B, NT5M, NT5C2, NT5C, NT5C1A, 141475656; 5'-deoxynucleotidase: HDDC2; 5'-nucleotidase: NT5E.
- Deoxycytidine <=> dCMP. ATP + Deoxycytidine <=> ADP + dCMP (R01666, EC 2.7.1.74). Catalysed by deoxycitidine/deoxyadenosine/deoxyguanosine kinase: DCK, 141470006.
- (R)-S-Lactoylglutathione <=> (R)-Lactate. (R)-S-Lactoylglutathione + H2O <=> Glutathione + (R)-Lactate (R01736, EC 3.1.2.6). Catalysed by hydroxyacylglutathione hydrolase: 141472057.
- Sedoheptulose <=> Sedoheptulose 7-phosphate. ATP + Sedoheptulose <=> ADP + Sedoheptulose 7-phosphate (R01844, EC 2.7.1.14). Catalysed by sedoheptulokinase: SHPK (141473317).
- D-Glucosamine <=> D-Glucosamine 6-phosphate. ATP + D-Glucosamine <=> ADP + D-Glucosamine 6-phosphate (R01961, EC 2.7.1.1). Catalysed by hexokinase: HK1, 141469314, HK3, HK2.
- Imidazole-4-acetaldehyde <=> Imidazole-4-acetate. Imidazole-4-acetaldehyde + NAD+ + H2O <=> Imidazole-4-acetate + NADH + H+ (R04065, EC 1.2.1.3). Catalysed by aldehyde dehydrogenase family 9 member A1: ALDH9A1; aldehyde dehydrogenase family 7 member A1: ALDH7A1.
- N-Methylhistamine <=> Methylimidazole acetaldehyde. N-Methylhistamine + H2O + Oxygen <=> Methylimidazole acetaldehyde + Ammonia + Hydrogen peroxide (R04674, EC 1.4.3.4). Catalysed by monoamine oxidase: 141471894, MAOB.
- Methylimidazole acetaldehyde <=> Methylimidazoleacetic acid. Methylimidazole acetaldehyde + NAD+ + H2O <=> Methylimidazoleacetic acid + NADH + H+ (R04996, EC 1.2.1.5). Catalysed by aldehyde dehydrogenase (NAD(P)+): 141465658.
- 5alpha-Pregnane-3,20-dione <=> Progesterone. 5alpha-Pregnane-3,20-dione + NADP+ <=> Progesterone + NADPH + H+ (R02208, EC 1.3.1.22). Catalysed by 3-oxo-5-alpha-steroid 4-dehydrogenase 2: SRD5A2; 3-oxo-5-alpha-steroid 4-dehydrogenase 3 / polyprenol reductase: SRD5A3.
- Prostaglandin H2 <=> Prostaglandin G2. Prostaglandin H2 + Acceptor + H2O <=> Prostaglandin G2 + Reduced acceptor (R00073, EC 1.14.99.1). Catalysed by prostaglandin-endoperoxide synthase 1: PTGS1 (141473545); prostaglandin-endoperoxide synthase 2: PTGS2 (141467487).
- Prostaglandin G2 <=> Arachidonate. Arachidonate + 2 Oxygen <=> Prostaglandin G2 (R01590, EC 1.14.99.1). Catalysed by prostaglandin-endoperoxide synthase 1: PTGS1; prostaglandin-endoperoxide synthase 2: PTGS2.
- Arachidonate <=> Phosphatidylcholine. Phosphatidylcholine + H2O <=> 1-Acyl-sn-glycero-3-phosphocholine + Arachidonate (R01317, EC 3.1.1.4). Catalysed by secretory phospholipase A2: PLA2G12A, PLA2G12B, PLA2G1B, PLA2G3, 141474043, 141474071, 141474648; phospholipase B1, membrane-associated: PLB1; cytosolic phospholipase A2: 141465229, 141465230, 141465529, PLA2G4A; calcium-independent phospholipase A2: PLA2G6.
- Arachidonate <=> 14,15-EET. Arachidonate + Oxygen + NADPH + H+ <=> 14,15-EET + NADP+ + H2O (R07048, EC 1.14.14.1). Catalysed by cytochrome P450 family 2 subfamily J: 141466999.
- 14,15-EET <=> 14,15-DHET. 14,15-EET + H2O <=> 14,15-DHET (R07108, EC 3.3.2.10). Catalysed by soluble epoxide hydrolase / lipid-phosphate phosphatase: EPHX2.
- Arachidonate <=> 11,12-EET. Arachidonate + Oxygen + NADPH + H+ <=> 11,12-EET + NADP+ + H2O (R07050, EC 1.14.14.1). Catalysed by cytochrome P450 family 2 subfamily J: 141466999.
- 11,12-EET <=> 11,12-DHET. 11,12-EET + H2O <=> 11,12-DHET (R07109, EC 3.3.2.10). Catalysed by soluble epoxide hydrolase / lipid-phosphate phosphatase: EPHX2.
- Arachidonate <=> 8,9-EET. Arachidonate + Oxygen + NADPH + H+ <=> 8,9-EET + NADP+ + H2O (R07051, EC 1.14.14.1). Catalysed by cytochrome P450 family 2 subfamily J: 141466999.
- 8,9-EET <=> 8,9-DHET. 8,9-EET + H2O <=> 8,9-DHET (R07110, EC 3.3.2.10). Catalysed by soluble epoxide hydrolase / lipid-phosphate phosphatase: EPHX2.
- Arachidonate <=> 5,6-EET. Arachidonate + Oxygen + NADPH + H+ <=> 5,6-EET + NADP+ + H2O (R07052, EC 1.14.14.1). Catalysed by cytochrome P450 family 2 subfamily J: 141466999.
- 5,6-EET <=> 5,6-DHET. 5,6-EET + H2O <=> 5,6-DHET (R07111, EC 3.3.2.10). Catalysed by soluble epoxide hydrolase / lipid-phosphate phosphatase: EPHX2.
- Prostaglandin D2 <=> Prostaglandin H2. Prostaglandin H2 <=> Prostaglandin D2 (R02266, EC 5.3.99.2). Catalysed by prostaglandin-H2 D-isomerase / glutathione transferase: HPGDS.
- Thromboxane A2 <=> Prostaglandin H2. Prostaglandin H2 <=> Thromboxane A2 (R02268, EC 5.3.99.5). Catalysed by thromboxane-A synthase: TBXAS1 (141477480).
- Nicotinamide-beta-riboside <=> Nicotinamide D-ribonucleotide. Nicotinamide D-ribonucleotide + H2O <=> Nicotinamide-beta-riboside + Orthophosphate (R02323, EC 3.1.3.5). Catalysed by 5'-nucleotidase: 141465740, NT5C1B, NT5M, NT5C2, NT5C, NT5C1A, 141475656; 5'-nucleotidase: NT5E.
- Nicotinamide D-ribonucleotide <=> NAD+. NAD+ + H2O <=> AMP + Nicotinamide D-ribonucleotide (R00103, EC 3.6.1.22, 3.6.1.9). Catalysed by ectonucleotide pyrophosphatase/phosphodiesterase family member 1/3: ENPP1, ENPP3; NAD+ diphosphatase: NUDT13, NUDT12.
- Nicotinamide D-ribonucleotide <=> NAD+. ATP + Nicotinamide D-ribonucleotide <=> Diphosphate + NAD+ (R00137, EC 2.7.7.1, 2.7.7.18). Catalysed by nicotinamide mononucleotide adenylyltransferase: NMNAT2, NMNAT3, NMNAT1.
- Nicotinamide D-ribonucleotide <=> Nicotinamide. Nicotinamide D-ribonucleotide + Diphosphate <=> Nicotinamide + 5-Phospho-alpha-D-ribose 1-diphosphate (R01271, EC 2.4.2.12). Catalysed by nicotinamide phosphoribosyltransferase: NAMPT (141475509).
- Nicotinamide-beta-riboside <=> Nicotinamide D-ribonucleotide. ATP + Nicotinamide-beta-riboside <=> ADP + Nicotinamide D-ribonucleotide (R02324, EC 2.7.1.22). Catalysed by nicotinamide/nicotinate riboside kinase: 141470388, NMRK2, NMRK1.
- Bilirubin <=> Bilirubin beta-diglucuronide. 2 UDP-glucuronate + Bilirubin <=> 2 UDP + Bilirubin beta-diglucuronide (R02389, EC 2.4.1.17). Catalysed by glucuronosyltransferase: 141464319.
- Bilirubin <=> Biliverdin. Bilirubin + NAD+ <=> Biliverdin + NADH + H+ (R02391, EC 1.3.1.24). Catalysed by biliverdin reductase: BLVRA (141464016).
- Bilirubin <=> Biliverdin. Bilirubin + NADP+ <=> Biliverdin + NADPH + H+ (R02393, EC 1.3.1.24). Catalysed by biliverdin reductase: BLVRA.
- Cysteamine <=> Hypotaurine. Cysteamine + Oxygen <=> Hypotaurine (R02467, EC 1.13.11.19). Catalysed by cysteamine dioxygenase: ADO (141469517).
- Deoxycytidine <=> Deoxyuridine. Deoxycytidine + H2O <=> Deoxyuridine + Ammonia (R02485, EC 3.5.4.5). Catalysed by cytidine deaminase: CDA.
- Deoxyuridine <=> dUMP. ATP + Deoxyuridine <=> ADP + dUMP (R02099, EC 2.7.1.21). Catalysed by thymidine kinase: TK2, TK1.
- Deoxyuridine <=> dUMP. dUMP + H2O <=> Deoxyuridine + Orthophosphate (R02102, EC 3.1.3.5, 3.1.3.89). Catalysed by 5'-nucleotidase: 141465740, NT5C1B, NT5M, NT5C2, NT5C, NT5C1A, 141475656; 5'-deoxynucleotidase: HDDC2; 5'-nucleotidase: NT5E.
- Deoxyuridine <=> Uracil. Deoxyuridine + Orthophosphate <=> Uracil + 2-Deoxy-D-ribose 1-phosphate (R02484, EC 2.4.2.3). Catalysed by uridine phosphorylase: UPP2, UPP1.
- (R)-Lactaldehyde <=> Methylglyoxal. (R)-Lactaldehyde + NAD+ <=> Methylglyoxal + NADH + H+ (R02527, EC 1.1.1.79). Catalysed by glyoxylate/hydroxypyruvate reductase: GRHPR.
- (R)-S-Lactoylglutathione <=> Methylglyoxal. (R)-S-Lactoylglutathione <=> Glutathione + Methylglyoxal (R02530, EC 4.4.1.5). Catalysed by lactoylglutathione lyase: GLO1 (141479043).
- Prostaglandin F2alpha <=> Prostaglandin E2. Prostaglandin F2alpha + NADP+ <=> Prostaglandin E2 + NADPH + H+ (R02581, EC 1.1.1.184, 1.1.1.189). Catalysed by carbonyl reductase 1: 141463774.
- Prostaglandin E2 <=> Prostaglandin H2. Prostaglandin H2 <=> Prostaglandin E2 (R02265, EC 5.3.99.3). Catalysed by microsomal prostaglandin-E synthase 2: PTGES2 (141473556).
- N-Trimethyl-2-aminoethylphosphonate <=> CMP-N-trimethyl-2-aminoethylphosphonate. CTP + N-Trimethyl-2-aminoethylphosphonate <=> Diphosphate + CMP-N-trimethyl-2-aminoethylphosphonate (R02590, EC 2.7.7.15). Catalysed by choline-phosphate cytidylyltransferase: PCYT1B, PCYT1A.
- CMP-N-trimethyl-2-aminoethylphosphonate <=> Diacylglyceryl-N-trimethyl-2-aminoethylphosphonate. CMP-N-trimethyl-2-aminoethylphosphonate + 1,2-Diacyl-sn-glycerol <=> CMP + Diacylglyceryl-N-trimethyl-2-aminoethylphosphonate (R04922, EC 2.7.8.2). Catalysed by choline/ethanolamine phosphotransferase: CEPT1.
- beta-D-Fructose 2,6-bisphosphate <=> beta-D-Fructose 6-phosphate. beta-D-Fructose 2,6-bisphosphate + H2O <=> beta-D-Fructose 6-phosphate + Orthophosphate (R02731, EC 3.1.3.46). Catalysed by 6-phosphofructo-2-kinase / fructose-2,6-biphosphatase 3: PFKFB3 (141479626); fructose-2,6-bisphosphatase: TIGAR (141466801).
- beta-D-Fructose 6-phosphate <=> alpha-D-Glucose 6-phosphate. alpha-D-Glucose 6-phosphate <=> beta-D-Fructose 6-phosphate (R02740, EC 5.3.1.9). Catalysed by glucose-6-phosphate isomerase: GPI.
- 2-Deoxy-D-ribose 1-phosphate <=> 2-Deoxy-D-ribose 5-phosphate (R02749, EC 5.4.2.7). Catalysed by phosphoglucomutase / phosphopentomutase: PGM2.
- 2-Deoxy-D-ribose 5-phosphate <=> Deoxyribose. 2-Deoxy-D-ribose 5-phosphate + ADP <=> Deoxyribose + ATP (R02750, EC 2.7.1.15). Catalysed by ribokinase: RBKS.
- 3-Oxoacyl-[acyl-carrier protein] <=> (3R)-3-Hydroxyacyl-[acyl-carrier protein]. (3R)-3-Hydroxyacyl-[acyl-carrier protein] + NADP+ <=> 3-Oxoacyl-[acyl-carrier protein] + NADPH + H+ (R02767, EC 1.1.1.-). Catalysed by carbonyl reductase 4 / 3-oxoacyl-[acyl-carrier protein] reductase beta subunit: CBR4.
- (3R)-3-Hydroxyacyl-[acyl-carrier protein] <=> trans-2,3-Dehydroacyl-[acyl-carrier protein]. (3R)-3-Hydroxyacyl-[acyl-carrier protein] <=> trans-2,3-Dehydroacyl-[acyl-carrier protein] + H2O (R10208, EC 4.2.1.-). Catalysed by 3-hydroxyacyl-thioester dehydratase, animal type: HTD2.
- P1,P4-Bis(5'-xanthosyl) tetraphosphate <=> XTP. P1,P4-Bis(5'-xanthosyl) tetraphosphate + H2O <=> XTP + Xanthosine 5'-phosphate (R02805, EC 3.6.1.17). Catalysed by bis(5'-nucleosidyl)-tetraphosphatase: NUDT2.
- XTP <=> Xanthosine 5'-phosphate. XTP + H2O <=> Xanthosine 5'-phosphate + Diphosphate (R02720, EC 3.6.1.66). Catalysed by XTP/dITP diphosphohydrolase: ITPA.
- 5-Hydroxyindoleacetaldehyde <=> Serotonin. Serotonin + H2O + Oxygen <=> 5-Hydroxyindoleacetaldehyde + Ammonia + Hydrogen peroxide (R02908, EC 1.4.3.4). Catalysed by monoamine oxidase: 141471894, MAOB.
- Pantetheine <=> Pantetheine 4'-phosphate. ATP + Pantetheine <=> ADP + Pantetheine 4'-phosphate (R02971, EC 2.7.1.33). Catalysed by type II pantothenate kinase: PANK2, PANK1, PANK3.
- Leukotriene B4 <=> Leukotriene A4. Leukotriene A4 + H2O <=> Leukotriene B4 (R03057, EC 3.3.2.6). Catalysed by leukotriene-A4 hydrolase: LTA4H (141478915).
- Leukotriene A4 <=> 5(S)-HPETE. 5(S)-HPETE <=> Leukotriene A4 + H2O (R03058, EC 1.13.11.34). Catalysed by arachidonate 5-lipoxygenase: ALOX5 (141469188).
- 5(S)-HPETE <=> Arachidonate. Arachidonate + Oxygen <=> 5(S)-HPETE (R01595, EC 1.13.11.34). Catalysed by arachidonate 5-lipoxygenase: ALOX5.
- 3-Mercaptolactate <=> Mercaptopyruvate. 3-Mercaptolactate + NAD+ <=> Mercaptopyruvate + NADH + H+ (R03104, EC 1.1.1.27). Catalysed by L-lactate dehydrogenase: 141465558.
- 4-Trimethylammoniobutanal <=> 4-Trimethylammoniobutanoate. 4-Trimethylammoniobutanal + NAD+ + H2O <=> 4-Trimethylammoniobutanoate + NADH + H+ (R03283, EC 1.2.1.3, 1.2.1.47). Catalysed by aldehyde dehydrogenase family 9 member A1: ALDH9A1; aldehyde dehydrogenase family 7 member A1: ALDH7A1.
- Pseudouridine <=> Pseudouridine 5'-phosphate. ATP + Pseudouridine <=> ADP + Pseudouridine 5'-phosphate (R03315, EC 2.7.1.83). Catalysed by pseudouridylate synthase / pseudouridine kinase: 141479615.
- D-myo-Inositol 1,3-bisphosphate <=> Inositol 1-phosphate. D-myo-Inositol 1,3-bisphosphate + H2O <=> Inositol 1-phosphate + Orthophosphate (R03330, EC 3.1.3.64). Catalysed by myotubularin: MTM1.
- Protein lysine <=> Procollagen 5-hydroxy-L-lysine. Protein lysine + 2-Oxoglutarate + Oxygen <=> Procollagen 5-hydroxy-L-lysine + Succinate + CO2 (R03376, EC 1.14.11.4). Catalysed by procollagen-lysine,2-oxoglutarate 5-dioxygenase 1: PLOD1 (141473918); procollagen-lysine,2-oxoglutarate 5-dioxygenase 2: PLOD2 (141468495).
- Procollagen 5-hydroxy-L-lysine <=> 5-(D-Galactosyloxy)-L-lysine-procollagen. UDP-alpha-D-galactose + Procollagen 5-hydroxy-L-lysine <=> UDP + 5-(D-Galactosyloxy)-L-lysine-procollagen (R03380, EC 2.4.1.50). Catalysed by collagen beta-1,O-galactosyltransferase: COLGALT2 (141467323), COLGALT1 (141476459).
- N6,N6,N6-Trimethyl-L-lysine <=> (3S)-3-Hydroxy-N6,N6,N6-trimethyl-L-lysine. N6,N6,N6-Trimethyl-L-lysine + 2-Oxoglutarate + Oxygen <=> (3S)-3-Hydroxy-N6,N6,N6-trimethyl-L-lysine + Succinate + CO2 (R03451, EC 1.14.11.8). Catalysed by trimethyllysine dioxygenase: TMLHE (141464647).
- 1D-myo-Inositol 3,4,5,6-tetrakisphosphate <=> 1D-myo-Inositol 1,3,4,5,6-pentakisphosphate. ATP + 1D-myo-Inositol 3,4,5,6-tetrakisphosphate <=> ADP + 1D-myo-Inositol 1,3,4,5,6-pentakisphosphate (R03479, EC 2.7.1.134). Catalysed by inositol-1,3,4-trisphosphate 5/6-kinase / inositol-tetrakisphosphate 1-kinase: ITPK1.
- Phylloquinone <=> Vitamin K1 epoxide. Phylloquinone + Oxidized dithiothreitol + H2O <=> Vitamin K1 epoxide + Dithiothreitol (R03511, EC 1.17.4.4). Catalysed by vitamin-K-epoxide reductase (warfarin-sensitive): VKORC1L1 (141473258).
- Vitamin K1 epoxide <=> Phylloquinol. Gla protein + Vitamin K1 epoxide + H2O <=> Gla protein precursor + Phylloquinol + CO2 + Oxygen (R05144, EC 4.1.1.90). Catalysed by vitamin K-dependent gamma-carboxylase: GGCX (141475779).
- 2-Hydroxyglutarate <=> 2-Oxoglutarate. 2-Hydroxyglutarate + FAD <=> 2-Oxoglutarate + FADH2 (R03534, EC 1.1.99.2). Catalysed by 2-hydroxyglutarate dehydrogenase: L2HGDH (141466194).
- Carbamate <=> Carbamoyl phosphate. ATP + Carbamate <=> ADP + Carbamoyl phosphate (R01395, EC 6.3.5.5). Catalysed by carbamoyl-phosphate synthase / aspartate carbamoyltransferase / dihydroorotase: CAD.
- L-Selenocysteine <=> L-Alanine + Hydrogen selenide. L-Selenocysteine + Reduced acceptor <=> Hydrogen selenide + L-Alanine + Acceptor (R03599, EC 4.4.1.16). Catalysed by selenocysteine lyase: SCLY (141468279).
- Hydrogen selenide <=> Selenophosphoric acid. ATP + Hydrogen selenide + H2O <=> AMP + Selenophosphoric acid + Orthophosphate (R03595, EC 2.7.9.3). Catalysed by selenide, water dikinase: SEPHS1 (141474585).
- Selenophosphoric acid <=> L-Selenocysteinyl-tRNA(Sec). O-Phosphoseryl-tRNA(Sec) + Selenophosphoric acid + H2O <=> L-Selenocysteinyl-tRNA(Sec) + 2 Orthophosphate (R08224, EC 2.9.1.2). Catalysed by O-phospho-L-seryl-tRNASec:L-selenocysteinyl-tRNA synthase: SEPSECS (141464703).
- Linoleate <=> Phosphatidylcholine. Phosphatidylcholine + H2O <=> 1-Acyl-sn-glycero-3-phosphocholine + Linoleate (R07064, EC 3.1.1.4). Catalysed by secretory phospholipase A2: PLA2G12A, PLA2G12B, PLA2G1B, PLA2G3, 141474043, 141474071, 141474648; phospholipase B1, membrane-associated: PLB1; cytosolic phospholipase A2: 141465229, 141465230, 141465529, PLA2G4A; calcium-independent phospholipase A2: PLA2G6.
- Glutaminyl-tRNA <=> L-Glutamine. ATP + L-Glutamine + tRNA(Gln) <=> AMP + Diphosphate + Glutaminyl-tRNA (R03652, EC 6.1.1.18). Catalysed by glutaminyl-tRNA synthetase: QARS1 (141467032).
- L-Dopachrome <=> 5,6-Dihydroxyindole-2-carboxylate (R03673, EC 5.3.3.12). Catalysed by dopachrome tautomerase: DCT (141464296).
- 5,6-Dihydroxyindole-2-carboxylate <=> 5,6-Indolequinone-2-carboxylic acid. 2 5,6-Dihydroxyindole-2-carboxylate + Oxygen <=> 2 5,6-Indolequinone-2-carboxylic acid + 2 H2O (R08965, EC 1.14.18.-). Catalysed by tyrosinase-related protein 1: TYRP1 (141477044).
- 5,6-Dihydroxyindole <=> Indole-5,6-quinone. 2 5,6-Dihydroxyindole + Oxygen <=> 2 Indole-5,6-quinone + 2 H2O (R04884, EC 1.14.18.1). Catalysed by tyrosinase: TYR.
- Aminoacetone <=> Methylglyoxal. Aminoacetone + H2O + Oxygen <=> Methylglyoxal + Ammonia + Hydrogen peroxide (R02529, EC 1.4.3.4). Catalysed by monoamine oxidase: 141471894, MAOB.
- Linoleoyl-CoA <=> gamma-Linolenoyl-CoA. Linoleoyl-CoA + 2 Ferrocytochrome b5 + Oxygen + 2 H+ <=> gamma-Linolenoyl-CoA + 2 Ferricytochrome b5 + 2 H2O (R03814, EC 1.14.19.3). Catalysed by acyl-CoA 6-desaturase (Delta-6 desaturase): 141466232.
- Tryparedoxin <=> Tryparedoxin disulfide. 2'-Deoxyribonucleoside diphosphate + Tryparedoxin disulfide + H2O <=> Ribonucleoside diphosphate + Tryparedoxin (R08363, EC 1.17.4.1). Catalysed by ribonucleoside-diphosphate reductase subunit M1: RRM1; ribonucleoside-diphosphate reductase subunit M2: RRM2B, RRM2.
- Protein lysine <=> Protein N6-methyl-L-lysine. Protein lysine + S-Adenosyl-L-methionine <=> Protein N6-methyl-L-lysine + S-Adenosyl-L-homocysteine (R03875, EC 2.1.1.354, 2.1.1.355, 2.1.1.356, 2.1.1.357, 2.1.1.359, 2.1.1.360, 2.1.1.361, 2.1.1.364, 2.1.1.367, 2.1.1.370, 2.1.1.371, 2.1.1.60). Catalysed by [histone H3]-lysine9 N-methyltransferase (ecotropic virus integration site 1 protein): MECOM (141468588); [histone H3]-lysine4 N-trimethyltransferase ASH1L: ASH1L (141475934); [histone H3]-lysine4 N-trimethyltransferase MLL1: KMT2A (141474415); [histone H3]-lysine4 N-trimethyltransferase MLL3: KMT2C (141471284); [histone H3]-lysine4 N-trimethyltransferase MLL5: KMT2E (141477402); [histone H3]-lysine9 N-trimethyltransferase SUV39H: SUV39H1 (141477995), SUV39H2 (141479389); [histone H3]-lysine4 N-trimethyltransferase SETD1: SETD1B (141472464); [histone H3]-lysine36 N-trimethyltransferase: SETD2 (141471228); [histone H3]-lysine36 N-dimethyltransferase NSD2: NSD2 (141465132); [histone H3]-lysine4 N-dimethyltransferase / [histone H3]-lysine27 N-dimethyltransferase: NSD3 (141475775); [histone H3]-lysine4/36 N-trimethyltransferase SMYD: SMYD1 (141464261), SMYD2 (141479100); [histone H3]-lysine79 N-trimethyltransferase: DOT1L (141475315); [histone H4]-lysine20 N-methyltransferase SETD8: KMT5A (141472411); [histone H3]-lysine27 N-trimethyltransferase EZH2: EZH2 (141464157); [histone H3]-lysine4 N-methyltransferase: SETD7 (141469168); [histone H3]-lysine9 N-trimethyltransferase PRDM2: PRDM2 (141474091); [histone H3]-lysine36 N-dimethyltransferase SETMAR: 141467383; [histone H3]-lysine36 N-dimethyltransferase NSD1: NSD1 (141470355); [histone H3]-lysine27 N-trimethyltransferase EZH1: EZH1 (141474736); calmodulin-lysine N-methyltransferase: CAMKMT (141479623); [histone H4]-lysine20 N-methyltransferase PRDM6: PRDM6 (141477503); [histone H3]-lysine9 N-methyltransferase: PRDM16 (141473852).
- Protein N6-methyl-L-lysine <=> Protein N6,N6-dimethyl-L-lysine. S-Adenosyl-L-methionine + Protein N6-methyl-L-lysine <=> S-Adenosyl-L-homocysteine + Protein N6,N6-dimethyl-L-lysine (R04866, EC 2.1.1.354, 2.1.1.355, 2.1.1.356, 2.1.1.357, 2.1.1.359, 2.1.1.360, 2.1.1.370, 2.1.1.371, 2.1.1.60). Catalysed by [histone H3]-lysine4 N-trimethyltransferase ASH1L: ASH1L; [histone H3]-lysine4 N-trimethyltransferase MLL1: KMT2A; [histone H3]-lysine4 N-trimethyltransferase MLL3: KMT2C; [histone H3]-lysine4 N-trimethyltransferase MLL5: KMT2E; [histone H3]-lysine9 N-trimethyltransferase SUV39H: SUV39H1, SUV39H2; [histone H3]-lysine4 N-trimethyltransferase SETD1: SETD1B; [histone H3]-lysine36 N-trimethyltransferase: SETD2; [histone H3]-lysine36 N-dimethyltransferase NSD2: NSD2; [histone H3]-lysine4 N-dimethyltransferase / [histone H3]-lysine27 N-dimethyltransferase: NSD3; [histone H3]-lysine4/36 N-trimethyltransferase SMYD: SMYD1, SMYD2; [histone H3]-lysine79 N-trimethyltransferase: DOT1L; [histone H3]-lysine27 N-trimethyltransferase EZH2: EZH2; [histone H3]-lysine9 N-trimethyltransferase PRDM2: PRDM2; [histone H3]-lysine36 N-dimethyltransferase SETMAR: 141467383; [histone H3]-lysine36 N-dimethyltransferase NSD1: NSD1; [histone H3]-lysine27 N-trimethyltransferase EZH1: EZH1; calmodulin-lysine N-methyltransferase: CAMKMT.
- Protein N6,N6-dimethyl-L-lysine <=> Protein N6,N6,N6-trimethyl-L-lysine. S-Adenosyl-L-methionine + Protein N6,N6-dimethyl-L-lysine <=> S-Adenosyl-L-homocysteine + Protein N6,N6,N6-trimethyl-L-lysine (R04867, EC 2.1.1.354, 2.1.1.355, 2.1.1.356, 2.1.1.359, 2.1.1.360, 2.1.1.366, 2.1.1.60). Catalysed by [histone H3]-lysine4 N-trimethyltransferase ASH1L: ASH1L; [histone H3]-lysine4 N-trimethyltransferase MLL1: KMT2A; [histone H3]-lysine4 N-trimethyltransferase MLL3: KMT2C; [histone H3]-lysine4 N-trimethyltransferase MLL5: KMT2E; [histone H3]-lysine9 N-trimethyltransferase SUV39H: SUV39H1, SUV39H2; [histone H3]-N6,N6-dimethyl-lysine9 N-methyltransferase: SETDB1 (141475873); [histone H3]-lysine4 N-trimethyltransferase SETD1: SETD1B; [histone H3]-lysine36 N-trimethyltransferase: SETD2; [histone H3]-lysine36 N-dimethyltransferase NSD2: NSD2; [histone H3]-lysine4 N-dimethyltransferase / [histone H3]-lysine27 N-dimethyltransferase: NSD3; [histone H3]-lysine4/36 N-trimethyltransferase SMYD: SMYD1, SMYD2; [histone H3]-lysine79 N-trimethyltransferase: DOT1L; [histone H3]-lysine27 N-trimethyltransferase EZH2: EZH2; [histone H3]-lysine9 N-trimethyltransferase PRDM2: PRDM2; [histone H3]-lysine36 N-dimethyltransferase NSD1: NSD1; [histone H3]-lysine27 N-trimethyltransferase EZH1: EZH1; calmodulin-lysine N-methyltransferase: CAMKMT.
- Glutaminyl-tRNA <=> L-Glutamyl-tRNA(Gln). Glutaminyl-tRNA + L-Glutamate + Orthophosphate + ADP <=> L-Glutamyl-tRNA(Gln) + L-Glutamine + ATP + H2O (R03905, EC 6.3.5.7). Catalysed by aspartyl-tRNA(Asn)/glutamyl-tRNA(Gln) amidotransferase subunit B: GATB (141464606).
- Chondroitin <=> Dermatan (R04104, EC 5.1.3.19). Catalysed by chondroitin-glucuronate 5-epimerase: DSEL (141464032), DSE (141466649).

This pathway is Metabolic pathways - Numenius arquata (Eurasian curlew).
KEGG pathway narq01100
